1882761.0 (lanl/friendlyNets): Sulfur metabolism
Organism: Bacillus sp. OK048
5 reactions and 8 genes.
The model file names no subsystems; reactions are grouped by the subsystem or pathway that their identifiers have in BiGG, VMH, KEGG or MetaCyc, so a group may be only a fragment of its pathway.

1. thiosulfate:cyanide sulfurtranserase, EC 2.8.1.1
   HCN + H2S2O3 ⇌ Thiocyanate + H+ + Sulfite  (cytosol)
   Genes: SDL92795.1 or SDN21975.1

2. hydrogen-sulfide:NADP+ oxidoreductase, EC 1.8.1.2, 1.8.2.2
   3 H2O + 3 NADP + H2S ⇌ 3 NADPH + 3 H+ + Sulfite  (cytosol)
   Genes: (SDM36806.1 or SDM56036.1) and SDM36775.1

3. adenosine 3',5'-bisphosphate,sulfite:oxidized-thioredoxin oxidoreductase (3'-phosphoadenosine-5'-phosphosulfate -forming), EC 1.8.4.8
   3-phosphoadenylylsulfate + trdrd → Adenosine 3-5-bisphosphate + H+ + Sulfite + trdox  (cytosol)
   Genes: SDM37005.1 or SDM74713.1 or SDM24929.1

4. hydrogen-sulfide:flavocytochrome c oxidoreductase, EC 1.8.2.3
   2 Cytochrome c3+ + H2S → H+ + S + 2 Cytochrome c2+  (cytosol)

5. rxn40040_c0
   5 H2O + 8 Cytochrome c3+ + H2S2O3 → 2 Sulfate + 11 H+ + 8 Cytochrome c2+  (cytosol)